One subsystem of iSG676_cb (TrinhLab/ctherm-gem), a genome-scale metabolic model of an organism or community that the file does not name: 14 reactions and 25 genes.
The model file names no subsystems; reactions are grouped by the subsystem or pathway that their identifiers have in BiGG, VMH, KEGG or MetaCyc, so a group may be only a fragment of its pathway.

- ATP + D-Glucose → ADP + D-Glucose 6-phosphate + H+ in the cytosol. Hexokinase (D-glucose:ATP) (EC 2.7.1.1, 2.7.1.2), encoded by CLO1313_RS02480 or CLO1313_RS09260.
- D-Glucose 1-phosphate ⇌ D-Glucose 6-phosphate in the cytosol. Phosphoglucomutase (EC 5.4.2.2, 5.4.2.5), encoded by CLO1313_RS05070.
- D-Glucose 6-phosphate ⇌ D-Fructose 6-phosphate in the cytosol. Glucose-6-phosphate isomerase (EC 5.3.1.9), encoded by CLO1313_RS10200.
- D-Glycerate 2-phosphate ⇌ H2O + Phosphoenolpyruvate in the cytosol. Enolase (EC 4.2.1.11), encoded by CLO1313_RS10585.
- CO2 + GDP + Phosphoenolpyruvate → GTP + Oxaloacetate in the cytosol. Phosphoenolpyruvate carboxykinase (GTP) (EC 4.1.1.32), encoded by CLO1313_RS02095.
- H+ + NADH + Pyruvate → L-Lactate + NAD+ in the cytosol. L-lactate dehydrogenase (EC 1.1.1.27), encoded by CLO1313_RS05890 or CLO1313_RS09495.
- D-Glycerate 2-phosphate ⇌ 3-Phospho-D-glycerate in the cytosol. Phosphoglycerate mutase (EC 5.4.2.1, 5.4.2.11, 5.4.2.12), encoded by CLO1313_RS00415 or CLO1313_RS04190 or CLO1313_RS04935 or CLO1313_RS06455 or CLO1313_RS07660 or CLO1313_RS10600.
- Beta-D-Fructose 1,6-bisphosphate ⇌ Dihydroxyacetone phosphate + Glyceraldehyde 3-phosphate in the cytosol. Fructose-bisphosphate aldolase (EC 4.1.2.13), encoded by fba or CLO1313_RS01210.
- Glyceraldehyde 3-phosphate ⇌ Dihydroxyacetone phosphate in the cytosol. Triose-phosphate isomerase (EC 5.3.1.1), encoded by CLO1313_RS10605.
- Glyceraldehyde 3-phosphate + NAD+ + Phosphate ⇌ 3-Phospho-D-glyceroyl phosphate + H+ + NADH in the cytosol. Glyceraldehyde-3-phosphate dehydrogenase (EC 1.2.1.12, 1.2.1.59), encoded by gap.
- 3-Phospho-D-glyceroyl phosphate + ADP → 3-Phospho-D-glycerate + ATP in the cytosol. Phosphoglycerate kinase (EC 2.7.2.3), encoded by pgk.
- ATP + D-Glucose 1-phosphate + H+ → ADPglucose + Diphosphate in the cytosol. Glucose-1-phosphate adenylyltransferase (EC 2.7.7.27), encoded by CLO1313_RS03710 or glgD or rfbF.
- ADPglucose → ADP + Glycogen + H+ in the cytosol. Glycogen synthase (ADPGlc) (EC 2.4.1.21), encoded by CLO1313_RS04975 or CLO1313_RS09855.
- Glycogen + Phosphate → D-Glucose 1-phosphate in the cytosol. Glycogen phosphorylase, encoded by CLO1313_RS10720.

Subsystem: Glycolysis / Gluconeogenesis